One subsystem of E. coli iJR904 (bioasp/meneco-pp), a genome-scale metabolic model of an organism or community that the file does not name: 55 reactions.
The model file names no subsystems; reactions are grouped by the subsystem or pathway that their identifiers have in BiGG, VMH, KEGG or MetaCyc, so a group may be only a fragment of its pathway.

1. ABUTt2
   4-Aminobutanoate [extraorganism] + H+ [extraorganism] => H+ [cytosol] + 4-Aminobutanoate [cytosol]

2. Acetaldehyde reversible transport
   Acetaldehyde [extraorganism] <=> Acetaldehyde [cytosol]

3. N-acetylneuraminate proton symport
   N-Acetylneuraminate [extraorganism] + H+ [extraorganism] => H+ [cytosol] + N-Acetylneuraminate [cytosol]

4. Acetate reversible transport via proton symport
   Acetate [extraorganism] + H+ [extraorganism] <=> Acetate [cytosol] + H+ [cytosol]

5. ADEt2r
   Adenine [extraorganism] + H+ [extraorganism] <=> H+ [cytosol] + Adenine [cytosol]

6. L alanine reversible transport via proton symport
   ala-L [extraorganism] + H+ [extraorganism] <=> H+ [cytosol] + ala-L [cytosol]

7. ASPt2
   asp-L [extraorganism] + H+ [extraorganism] => H+ [cytosol] + asp-L [cytosol]

8. Lysine/Cadaverine antiporter
   1,5-Diaminopentane [cytosol] + H+ [extraorganism] + lys-L [extraorganism] => H+ [cytosol] + 1,5-Diaminopentane [extraorganism] + lys-L [cytosol]

9. CHLt2r
   Choline C5H14NO [extraorganism] + H+ [extraorganism] <=> Choline C5H14NO [cytosol] + H+ [cytosol]

10. CO2 transporter via diffusion
   CO2 [extraorganism] <=> CO2 [cytosol]

11. Carnitine/butyrobetaine antiporter
   L-Carnitine [extraorganism] + Gamma-butyrobetaine [cytosol] => Gamma-butyrobetaine [extraorganism] + L-Carnitine [cytosol]

12. Deoxyadenosine transport in via proton symport
   dad-2 [extraorganism] + H+ [extraorganism] => H+ [cytosol] + dad-2 [cytosol]

13. Deoxyguanosine transport in via proton symport
   Deoxyguanosine [extraorganism] + H+ [extraorganism] => H+ [cytosol] + Deoxyguanosine [cytosol]

14. Deoxyinosine transport in via proton symport
   Deoxyinosine [extraorganism] + H+ [extraorganism] => H+ [cytosol] + Deoxyinosine [cytosol]

15. DSERt2r
   H+ [extraorganism] + ser-D [extraorganism] <=> H+ [cytosol] + ser-D [cytosol]

16. Deoxyuridine transport in via proton symport
   Deoxyuridine [extraorganism] + H+ [extraorganism] => H+ [cytosol] + Deoxyuridine [cytosol]

17. Formate transport via diffusion
   Formate [extraorganism] <=> Formate [cytosol]

18. Fructose transport via PEP:Pyr PTS (f6p generating)
   D-Fructose [extraorganism] + Phosphoenolpyruvate [cytosol] => Pyruvate [cytosol] + D-Fructose 6-phosphate [cytosol]

19. PYRt2r
   H+ [extraorganism] + Pyruvate [extraorganism] <=> Pyruvate [cytosol] + H+ [cytosol]

20. L-fucose transport via proton symport
   fuc-L [extraorganism] + H+ [extraorganism] <=> H+ [cytosol] + fuc-L [cytosol]

21. Fumarate transport via proton symport (2 H)
   Fumarate [extraorganism] + 2 H+ [extraorganism] => 2 H+ [cytosol] + Fumarate [cytosol]

22. Fumarate transport via proton symport (3 H)
   Fumarate [extraorganism] + 3 H+ [extraorganism] => 3 H+ [cytosol] + Fumarate [cytosol]

23. D-glucose transport in via proton symport
   glc-D [extraorganism] + H+ [extraorganism] => H+ [cytosol] + glc-D [cytosol]

24. Glyceraldehyde facilitated diffusion
   D-Glyceraldehyde [extraorganism] <=> D-Glyceraldehyde [cytosol]

25. Glycolate transport via proton symport, reversible
   Glycolate C2H3O3 [extraorganism] + H+ [extraorganism] <=> H+ [cytosol] + Glycolate C2H3O3 [cytosol]

26. Glycerol transport via channel
   Glycerol [cytosol] <=> Glycerol [extraorganism]

27. Glycine reversible transport via proton symport
   Glycine [extraorganism] + H+ [extraorganism] <=> H+ [cytosol] + Glycine [cytosol]

28. Guanosine transport in via proton symport
   Guanosine [extraorganism] + H+ [extraorganism] => H+ [cytosol] + Guanosine [cytosol]

29. Guanine transport
   Guanine [extraorganism] <=> Guanine [cytosol]

30. H2O transport via diffusion
   H2O [extraorganism] <=> H2O [cytosol]

31. Hypoxanthine transport
   Hypoxanthine [extraorganism] <=> Hypoxanthine [cytosol]

32. Potassium reversible transport  via proton symport
   H+ [extraorganism] + Potassium [extraorganism] <=> H+ [cytosol] + Potassium [cytosol]

33. Lactose transport via proton symport
   H+ [extraorganism] + Lactose C12H22O11 [extraorganism] <=> H+ [cytosol] + Lactose C12H22O11 [cytosol]

34. Maltopentaose transport via ABC system
   ATP C10H12N5O13P3 [cytosol] + H2O [cytosol] + Maltopentaose [extraorganism] => ADP C10H12N5O10P2 [cytosol] + H+ [cytosol] + Phosphate [cytosol] + Maltopentaose [cytosol]

35. Maltotetraose transport via ABC system, EC 3.6.3
   ATP C10H12N5O13P3 [cytosol] + H2O [cytosol] + Maltotetraose [extraorganism] => ADP C10H12N5O10P2 [cytosol] + H+ [cytosol] + Maltotetraose [cytosol] + Phosphate [cytosol]

36. Malate transport via proton symport (3 H)
   3 H+ [extraorganism] + mal-L [extraorganism] => 3 H+ [cytosol] + mal-L [cytosol]

37. Mannose-6-phosphate transport via phosphate antiport
   D-Mannose 6-phosphate [extraorganism] + 2 Phosphate [cytosol] => 2 Phosphate [extraorganism] + D-Mannose 6-phosphate [cytosol]

38. Melibiose transport in via symport
   H+ [extraorganism] + Melibiose C12H22O11 [extraorganism] => H+ [cytosol] + Melibiose C12H22O11 [cytosol]

39. NACUP
   Nicotinate [extraorganism] => Nicotinate [cytosol]

40. Sodium proton antiporter (H:NA is 1.5)
   3 H+ [extraorganism] + 2 Sodium [cytosol] => 3 H+ [cytosol] + 2 Sodium [extraorganism]

41. Phosphate reversible transport via symport
   H+ [extraorganism] + Phosphate [extraorganism] <=> H+ [cytosol] + Phosphate [cytosol]

42. Pantothenate sodium symporter
   Sodium [extraorganism] + (R)-Pantothenate [extraorganism] => Sodium [cytosol] + (R)-Pantothenate [cytosol]

43. L proline reversible transport via proton symport
   H+ [extraorganism] + pro-L [extraorganism] <=> pro-L [cytosol] + H+ [cytosol]

44. Putrescine/ornithine antiporter
   Ornithine [cytosol] + Putrescine [extraorganism] <=> Putrescine [cytosol] + Ornithine [extraorganism]

45. PTRCt2r
   H+ [extraorganism] + Putrescine [extraorganism] <=> Putrescine [cytosol] + H+ [cytosol]

46. L-serine via sodium symport
   Sodium [extraorganism] + ser-L [extraorganism] => Sodium [cytosol] + ser-L [cytosol]

47. THMDt2r
   H+ [extraorganism] + Thymidine C10H14N2O5 [extraorganism] <=> Thymidine C10H14N2O5 [cytosol] + H+ [cytosol]

48. URAt2r
   H+ [extraorganism] + Uracil [extraorganism] <=> H+ [cytosol] + Uracil [cytosol]

49. Urea transport via facilitate diffusion
   Urea CH4N2O [extraorganism] <=> Urea CH4N2O [cytosol]

50. Uridine transport in via proton symport
   H+ [extraorganism] + Uridine [extraorganism] => H+ [cytosol] + Uridine [cytosol]

51. Xanthine reversible transport
   Xanthine [extraorganism] <=> Xanthine [cytosol]

52. XTSNt2r
   H+ [extraorganism] + Xanthosine [extraorganism] <=> H+ [cytosol] + Xanthosine [cytosol]

53. Citrate transport via succinate antiport
   Citrate [extraorganism] + Succinate [cytosol] => Succinate [extraorganism] + Citrate [cytosol]

54. Succinate transport via proton symport (2 H)
   2 H+ [extraorganism] + Succinate [extraorganism] => Succinate [cytosol] + 2 H+ [cytosol]

55. Succintate transport via proton symport (3 H)
   3 H+ [extraorganism] + Succinate [extraorganism] => Succinate [cytosol] + 3 H+ [cytosol]

Subsystem: Transport, extracellular